Path2Models BMID000000140953: Galactose metabolism
Organism: Ralstonia solanacearum CFBP2957
2 reactions and 2 genes.
The model assigns no subsystems; reactions are grouped by the KEGG pathway of their KEGG reaction, so a group may be only a fragment of its pathway. Arrows are two-way because the pipeline did not curate directions.

reaction | equation | compartment | EC | gene rule | PMID
alpha-D-Glucose 1-phosphate 1,6-phosphomutase | alpha-D-glucose 6-phosphate(2-) ⇌ alpha-D-glucose 1-phosphate(2-) | intracellular | 5.4.2.10, 5.4.2.2, 5.4.2.5, 5.4.2.6, 5.4.2.8 | RCFBP_20723 | -
UTP:alpha-D-glucose-1-phosphate uridylyltransferase | H(+) + diphosphate(3-) + UDP-D-glucose(2-) ⇌ H(+) + UTP (3-) + alpha-D-glucose 1-phosphate(2-) | intracellular | 2.7.7.9 | RCFBP_11155 | -